One subsystem of bin31_IDBA_re-assembly_contigs.fa_assembly.RAST.mdl (vicru93/Community-scale-metabolic-modelling-in-AD), a genome-scale metabolic model of an organism or community that the file does not name: 11 reactions and 36 genes.
The model file names no subsystems; reactions are grouped by the subsystem or pathway that their identifiers have in BiGG, VMH, KEGG or MetaCyc, so a group may be only a fragment of its pathway.

1. 5-Amino-2-oxopentanoate:2-oxoglutarate aminotransferase, EC 2.6.1.9
   2-Oxoglutarate + L-histidinol-phosphate ⇌ L-Glutamate + imidazole acetol-phosphate  (cytosol)
   Genes: bin31_IDBA_re-assembly_contigs.fa_assembly.RAST.CDS.1974 and bin31_IDBA_re-assembly_contigs.fa_assembly.RAST.CDS.955 and bin31_IDBA_re-assembly_contigs.fa_assembly.RAST.CDS.1794_mRNA and bin31_IDBA_re-assembly_contigs.fa_assembly.RAST.CDS.955_mRNA and bin31_IDBA_re-assembly_contigs.fa_assembly.RAST.CDS.1974_mRNA and bin31_IDBA_re-assembly_contigs.fa_assembly.RAST.CDS.1794

2. 1-(5-phospho-D-ribosyl)-ATP:diphosphate phospho-alpha-D-ribosyl-transferase, EC 2.4.2.17
   ATP + PRPP → PPi + H+ + Phosphoribosyl-ATP  (cytosol)
   Genes: bin31_IDBA_re-assembly_contigs.fa_assembly.RAST.CDS.1852

3. Phosphoribosyl-ATP pyrophosphohydrolase, EC 3.6.1.31
   H2O + Phosphoribosyl-ATP → PPi + 2 H+ + Phosphoribosyl-AMP  (cytosol)
   Genes: bin31_IDBA_re-assembly_contigs.fa_assembly.RAST.CDS.1853 and bin31_IDBA_re-assembly_contigs.fa_assembly.RAST.CDS.1853_mRNA

4. 1-(5-phospho-D-ribosyl)-AMP 1,6-hydrolase, EC 3.5.4.19
   H2O + Phosphoribosyl-AMP ⇌ phosphoribosylformiminoaicar-phosphate  (cytosol)
   Genes: bin31_IDBA_re-assembly_contigs.fa_assembly.RAST.CDS.997 and bin31_IDBA_re-assembly_contigs.fa_assembly.RAST.CDS.997_mRNA

5. N-(5'-Phospho-D-ribosylformimino)-5-amino-1- (5''-phospho-D-ribosyl)-4-imidazolecarboxamide ketol-isomerase, EC 5.3.1.16
   H+ + phosphoribosylformiminoaicar-phosphate ⇌ phosphoribulosylformimino-AICAR-phosphate  (cytosol)
   Genes: bin31_IDBA_re-assembly_contigs.fa_assembly.RAST.CDS.2111

6. Imidazole-glycerol-3-phosphate synthase, EC 4.3.2.10, 2.4.2.-, 4.1.3.-
   L-Glutamine + phosphoribulosylformimino-AICAR-phosphate → L-Glutamate + 2 H+ + D-erythro-imidazol-glycerol-phosphate + AICAR  (cytosol)
   Genes: bin31_IDBA_re-assembly_contigs.fa_assembly.RAST.CDS.998 and bin31_IDBA_re-assembly_contigs.fa_assembly.RAST.CDS.1750_mRNA and bin31_IDBA_re-assembly_contigs.fa_assembly.RAST.CDS.998_mRNA and bin31_IDBA_re-assembly_contigs.fa_assembly.RAST.CDS.2110_mRNA and bin31_IDBA_re-assembly_contigs.fa_assembly.RAST.CDS.1750 and bin31_IDBA_re-assembly_contigs.fa_assembly.RAST.CDS.2110

7. D-erythro-1-(Imidazol-4-yl)glycerol 3-phosphate hydro-lyase, EC 4.2.1.19
   D-erythro-imidazol-glycerol-phosphate → H2O + imidazole acetol-phosphate  (cytosol)
   Genes: bin31_IDBA_re-assembly_contigs.fa_assembly.RAST.CDS.1795 and bin31_IDBA_re-assembly_contigs.fa_assembly.RAST.CDS.1795_mRNA

8. L-Histidinol-phosphate phosphohydrolase, EC 3.1.3.15
   H2O + L-histidinol-phosphate → Phosphate + L-Histidinol  (cytosol)
   Genes: bin31_IDBA_re-assembly_contigs.fa_assembly.RAST.CDS.999_mRNA and bin31_IDBA_re-assembly_contigs.fa_assembly.RAST.CDS.1472 and bin31_IDBA_re-assembly_contigs.fa_assembly.RAST.CDS.999 and bin31_IDBA_re-assembly_contigs.fa_assembly.RAST.CDS.1751 and bin31_IDBA_re-assembly_contigs.fa_assembly.RAST.CDS.1472_mRNA and bin31_IDBA_re-assembly_contigs.fa_assembly.RAST.CDS.1751_mRNA

9. L-Histidinol:NAD+ oxidoreductase, EC 1.1.1.23
   NAD + L-Histidinol ⇌ NADH + H+ + L-Histidinal  (cytosol)
   Genes: bin31_IDBA_re-assembly_contigs.fa_assembly.RAST.CDS.1793 and bin31_IDBA_re-assembly_contigs.fa_assembly.RAST.CDS.480 and bin31_IDBA_re-assembly_contigs.fa_assembly.RAST.CDS.1793_mRNA and bin31_IDBA_re-assembly_contigs.fa_assembly.RAST.CDS.480_mRNA

10. L-Histidinal:NAD+ oxidoreductase, EC 1.1.1.23
   H2O + NAD + L-Histidinal → NADH + 2 H+ + L-Histidine  (cytosol)
   Genes: bin31_IDBA_re-assembly_contigs.fa_assembly.RAST.CDS.1793 and bin31_IDBA_re-assembly_contigs.fa_assembly.RAST.CDS.480 and bin31_IDBA_re-assembly_contigs.fa_assembly.RAST.CDS.1793_mRNA and bin31_IDBA_re-assembly_contigs.fa_assembly.RAST.CDS.480_mRNA

11. Imidazole acetaldehyde:NAD+ oxidoreductase, EC 1.2.1.3
   H2O + NAD + Imidazole acetaldehyde → NADH + 2 H+ + 4-Imidazoleacetate  (cytosol)
   Genes: bin31_IDBA_re-assembly_contigs.fa_assembly.RAST.CDS.1549_mRNA and bin31_IDBA_re-assembly_contigs.fa_assembly.RAST.CDS.1146_mRNA and bin31_IDBA_re-assembly_contigs.fa_assembly.RAST.CDS.355 and bin31_IDBA_re-assembly_contigs.fa_assembly.RAST.CDS.355_mRNA and bin31_IDBA_re-assembly_contigs.fa_assembly.RAST.CDS.1146 and bin31_IDBA_re-assembly_contigs.fa_assembly.RAST.CDS.1549

Subsystem: Histidine metabolism